One subsystem of 1122921.3 (emmamglass/ProbioticsAndWomensHealth), a genome-scale metabolic model of Paenibacillus massiliensis 2301065 = DSM 16942: 6 reactions and 19 genes.
The model file names no subsystems; reactions are grouped by the subsystem or pathway that their identifiers have in BiGG, VMH, KEGG or MetaCyc, so a group may be only a fragment of its pathway.
The model names genes by KEGG entries, such as hmo:HM1_1592. These are probably homologs, not this organism's own genes.

1. Udp-N-Acetylmuramoyl-L-Alanyl-D-Glutamyl-L-Lysine:Alanyl-D-Alanine Ligase (Adp-Forming), EC 6.3.2.10
   UDP-N-acetylmuramoyl-L-alanyl-D-glutamyl-L-lysine + ATP + Ala-Ala <=> UDP-N-acetylmuramoyl-L-alanyl-D-glutamyl-L-lysyl-D-alanyl-D-alanine + ADP + Phosphate + H+  (cytosol)
   Genes: hmo:HM1_1592 or lyz:DCE79_09165 or dsf:UWK_01734 or mmc:Mmcs_4665 or halk:CUU95_12670 or pkb:B4V02_08715 or lyb:C3943_19730 or spos:DV702_09960 or slac:SKTS_14590 or lys:LBYS11_08350

2. Undecaprenyl-diphosphate phosphohydrolase, EC 3.6.1.27
   Bactoprenyl diphosphate + H2O => Phosphate + 2 H+ + Undecaprenylphosphate  (cytosol)
   Genes: pkb:B4V02_03810 or ppm:PPSC2_07015 or psed:DM292_00360 or pcx:LPB68_09290 or ocn:CUC15_17785

3. Udpmurac(Oyl-L-Ala-D-Gamma-Glu-L-Lys-D-Ala-D-Ala):Undecaprenyl-Phosphate Phospho-N-Acetylmuramoyl-Pentapeptide-Transferase, EC 2.7.8.13
   Undecaprenylphosphate + UDPMurAc(oyl-L-Ala-D-gamma-Glu-L-Lys-D-Ala-D-Ala) <=> MurAc(oyl-L-Ala-D-gamma-Glu-L-Lys-D-Ala-D-Ala)-diphospho- undecaprenol + UMP  (cytosol)
   Genes: pta:HPL003_25200

4. Udp-N-Acetylmuramoyl-L-Alanyl-Gamma-D-Glutamyl-Meso-2,6-Diaminopimeloyl-D-Alanyl-D-Alanine:Undecaprenyl-Phosphate Phospho-N-Acetylmuramoyl-Pentapeptide-Transferase, EC 2.7.8.13
   Undecaprenylphosphate + UDP-N-acetylmuramoyl-L-alanyl-D-glutamyl-6-carboxy-L-lysyl-D-alanyl- D-alanine <=> Undecaprenyl-diphospho-N-acetylmuramoyl-L-alanyl-D-glutamyl-meso-2-6-diaminopimeloyl-D-alanyl-D-alanine + UMP  (cytosol)
   Genes: pta:HPL003_25200

5. Udp-N-Acetyl-D-Glucosamine:Undecaprenyl-Diphospho-N-Acetylmuramoyl-L-Alanyl-Gamma-D-Glutamyl-Meso-2,6-Diaminopimeloyl-D-Alanyl-D-Alanine 4-Beta-N-Acetylglucosaminlytransferase, EC 2.4.1.227
   Undecaprenyl-diphospho-N-acetylmuramoyl-L-alanyl-D-glutamyl-meso-2-6-diaminopimeloyl-D-alanyl-D-alanine + UDP-N-acetylglucosamine <=> Undecaprenyl-diphospho-N-acetylmuramoyl--N-acetylglucosamine-L-ala-D-glu-meso-2-6-diaminopimeloyl-D-ala-D-ala + UDP  (cytosol)
   Genes: barc:AOA65_0895 or lxy:O159_16300 or pkb:B4V02_08735

6. Udp-N-Acetyl-D-Glucosamine:N-Acetyl-Alpha-D-Muramyl(Oyl-L-Ala-Gamma-D-Glu-L-Lys-D-Ala-D-Ala)-Diphosphoundecaprenol 4-Beta-N-Acetylglucosaminlytransferase, EC 2.4.1.227
   UDP-N-acetylglucosamine + MurAc(oyl-L-Ala-D-gamma-Glu-L-Lys-D-Ala-D-Ala)-diphospho- undecaprenol <=> Undecaprenyl-diphospho-N-acetylmuramoyl-(N-acetylglucosamine)-L-alanyl-gamma-D-glutamyl-L-lysyl-D-alanyl-D-alanine + UDP  (cytosol)
   Genes: barc:AOA65_0895 or lxy:O159_16300 or pkb:B4V02_08735

Subsystem: Peptidoglycan biosynthesis